One subsystem of Path2Models BMID000000141571, a genome-scale metabolic model of Corynebacterium diphtheriae (strain HC02): 2 reactions and 1 gene.
The model assigns no subsystems; reactions are grouped by the KEGG pathway of their KEGG reaction, so a group may be only a fragment of its pathway. Arrows are two-way because the pipeline did not curate directions.

reaction | equation | compartment | EC | gene rule | PMID
retinol:NAD+ oxidoreductase | H(+) + NADH(2-) + retinal <=> all-trans-retinol + NAD(+) | intracellular | 1.1.1.1, 1.1.1.105 | CDHC02_2010 | -
retinol: NADP+ oxidoreductase | H(+) + retinal + NADPH <=> all-trans-retinol + NADP(+) | intracellular | 1.1.1.-, 1.1.1.105, 1.1.1.300 | CDHC02_2010 | -

Subsystem: Retinol metabolism